One subsystem of C_difficile_630 (cumbof/muODE), a genome-scale metabolic model of an organism or community that the file does not name: 8 reactions and 2 genes.

- ATP + CoA + 4-Coumarate => PPi + H+ + AMP + 4-Coumaroyl-CoA in the cytosol. 4-Coumarate:CoA ligase (AMP-forming) (EC 6.2.1.12), encoded by NC_009089_1_2281.
- ATP + CoA + Caffeate => PPi + H+ + AMP + Caffeoyl-CoA in the cytosol. Caffeate:CoA ligase (AMP-forming) (EC 6.2.1.12), encoded by NC_009089_1_2281.
- ATP + CoA + Ferulate => PPi + H+ + AMP + Feruloyl-CoA in the cytosol. Ferulate:CoA ligase (AMP-forming) (EC 6.2.1.34), encoded by NC_009089_1_2281.
- ATP + CoA + Sinapate => PPi + H+ + AMP + Sinapoyl-CoA in the cytosol. Sinapate:CoA ligase (AMP-forming) (EC 6.2.1.12), encoded by NC_009089_1_2281.
- ATP + CoA + (E)-Cinnamate => PPi + H+ + AMP + Cinnamoyl-CoA in the cytosol. trans-Cinnamate:CoA ligase (AMP-forming) (EC 6.2.1.12), encoded by NC_009089_1_2281.
- H2O + NAD + Vanillin => 2 H+ + NADH + Vanillate in the cytosol. vanillin:NAD oxidoreductase (EC 1.2.1.67), encoded by NC_009089_1_594.
- ATP + CoA + 5-Hydroxyferulate => PPi + AMP + 5-Hydroxyferuloyl-CoA in the cytosol. 4-coumarate:CoA ligase (AMP-forming) (EC 6.2.1.12), encoded by NC_009089_1_2281.
- H2O + NAD + Protocatechualdehyde <=> H+ + NADH + Protocatechuate in the cytosol. Vanillin: NAD oxidoreductase (34dhbald) (EC 1.2.1.67), encoded by NC_009089_1_594.

Subsystem: trans-caffeate degradation (aerobic)